# Cardiolipin Biosynthesis CL(18:1(9Z)/14:0/16:1(9Z)/22:5(4Z,7Z,10Z,13Z,16Z)) (SMP0291324)

Organism: Mus musculus
Category: Metabolite Pathway / Metabolic

## Summary
Cardiolipin (CL) is an important component of the inner mitochondrial membrane where it constitutes about 20% of the total lipid composition. It is essential for the optimal function of numerous enzymes that are involved in mitochondrial energy metabolism (Wikipedia). Cardiolipin biosynthesis occurs mainly in the mitochondria, but there also exists an alternative synthesis route for CDP-diacylglycerol that takes place in the endoplasmic reticulum. This second route may supplement this pathway. All membrane-localized enzymes are coloured dark green in the image. First, dihydroxyacetone phosphate (or glycerone phosphate) from glycolysis is used by the cytosolic enzyme glycerol-3-phosphate dehydrogenase [NAD(+)] to synthesize sn-glycerol 3-phosphate. Second, the mitochondrial outer membrane enzyme glycerol-3-phosphate acyltransferase esterifies an acyl-group to the sn-1 position of sn-glycerol 3-phosphate to form 1-acyl-sn-glycerol 3-phosphate (lysophosphatidic acid or LPA). Third, the enzyme 1-acyl-sn-glycerol-3-phosphate acyltransferase converts LPA into phosphatidic acid (PA or 1,2-diacyl-sn-glycerol 3-phosphate) by esterifying an acyl-group to the sn-2 position of the glycerol backbone. PA is then transferred to the inner mitochondrial membrane to continue cardiolipin synthesis. Fourth, magnesium-dependent phosphatidate cytidylyltransferase catalyzes the conversion of PA into CDP-diacylglycerol. Fifth, CDP-diacylglycerol--glycerol-3-phosphate 3-phosphatidyltransferase synthesizes phosphatidylglycerophosphate (PGP). Sixth, phosphatidylglycerophosphatase and protein-tyrosine phosphatase dephosphorylates PGP to form phosphatidylglycerol (PG). Last, cardiolipin synthase catalyzes the synthesis of cardiolipin by transferring a phosphatidyl group from a second CDP-diacylglycerol to PG. It requires a divalent metal cation cofactor.

## Reactions among these elements
1. Dihydroxyacetone phosphate + NADH => Glycerol 3-phosphate + NAD; enzyme: Glycerol-3-phosphate dehydrogenase [NAD(+)], cytoplasmic (Gpd1)
2. Oleoyl-CoA + Glycerol 3-phosphate => Coenzyme A + LysoPA(18:1(9Z)/0:0); enzyme: Glycerol-3-phosphate acyltransferase (Gpam), glycerol-3-phosphate acyltransferase

## Proteins
Glycerol-3-phosphate dehydrogenase [NAD(+)], cytoplasmic (Gpd1, P13707); Glycerol-3-phosphate dehydrogenase [NAD(+)], cytoplasmic (Gpd1, Q5DTS5); 1-Acyl-sn-glycerol-3-phosphate acyltransferase epsilon (Agpat5, Q9D1E8); 1-acyl-sn-glycerol-3-phosphate acyltransferase epsilon (Agpat5, Q8CGN6); Phosphatidate cytidylyltransferase 2 (Cds2, Q99L43); Phosphatidate cytidylyltransferase 2 (Cds2, Q6NSU1); CDP-diacylglycerol--glycerol-3-phosphate 3-phosphatidyltransferase, mitochondrial (Pgs1, Q8BHF7); CDP-diacylglycerol--glycerol-3-phosphate 3-phosphatidyltransferase, mitochondrial (Pgs1, Q8R4R7); Phosphatidylglycerophosphatase and protein-tyrosine phosphatase 1 (Ptpmt1, Q66GT5); Phosphatidylglycerophosphatase and protein-tyrosine phosphatase 1 (Ptpmt1, Q9D622); Glycerol-3-phosphate acyltransferase; Cardiolipin synthase

## Genes in the diagram
Gpam, Crls1

## Metabolites
CDP-DG(16:1(9Z)/22:5(4Z,7Z,10Z,13Z,16Z)); CDP-DG(18:1(9Z)/14:0); Coenzyme A; Cytidine monophosphate; Cytidine triphosphate; Dihydroxyacetone phosphate; Glycerol 3-phosphate; Hydrogen Ion; LysoPA(18:1(9Z)/0:0); NAD; NADH; Oleoyl-CoA; PA(18:1(9Z)/14:0); PG(16:0/16:0); PGP(18:1(9Z)/14:0); Phosphate; Pyrophosphate; Tetradecanoyl-CoA ; Water

## References
PMID 3027100, PMID 3755721, PMID 3015943, PMID 1721057, PMID 16682971, PMID 16141072